Cardiolipin Biosynthesis CL(12:0/i-15:0/i-15:0/25:0) (SMP0194047)

Organism: Homo sapiens
Category: Metabolite Pathway / Metabolic

Reactions among these elements:
1. Dihydroxyacetone phosphate + NADH => Glycerol 3-phosphate + NAD; catalysed by Glycerol-3-phosphate dehydrogenase [NAD(+)], cytoplasmic (GPD1)
2. Lauroyl-CoA + Glycerol 3-phosphate => Coenzyme A + LysoPA(12:0/0:0); catalysed by Glycerol-3-phosphate acyltransferase (GPAM), glycerol-3-phosphate acyltransferase

Proteins:
Glycerol-3-phosphate dehydrogenase [NAD(+)], cytoplasmic (GPD1, P21695); 1-Acyl-sn-glycerol-3-phosphate acyltransferase epsilon (AGPAT5, Q9NUQ2); Phosphatidate cytidylyltransferase 2 (CDS2, O95674); CDP-diacylglycerol--glycerol-3-phosphate 3-phosphatidyltransferase, mitochondrial (PGS1, Q32NB8); Phosphatidylglycerophosphatase and protein-tyrosine phosphatase 1 (PTPMT1, Q8WUK0); Cardiolipin synthase (CRLS1, Q9UJA2); Glycerol-3-phosphate acyltransferase

Genes in the diagram:
GPAM

Metabolites:
Coenzyme A; Cytidine monophosphate; Cytidine triphosphate; Dihydroxyacetone phosphate; Glycerol 3-phosphate; Hydrogen Ion; Isopentadecanoyl-CoA; Lauroyl-CoA; LysoPA(12:0/0:0); NAD; NADH; PG(16:0/16:0); Phosphate; Pyrophosphate; Water

Summary:
Cardiolipin (CL) is an important component of the inner mitochondrial membrane where it constitutes about 20% of the total lipid composition. It is essential for the optimal function of numerous enzymes that are involved in mitochondrial energy metabolism (Wikipedia). Cardiolipin biosynthesis occurs mainly in the mitochondria, but there also exists an alternative synthesis route for CDP-diacylglycerol that takes place in the endoplasmic reticulum. This second route may supplement this pathway. All membrane-localized enzymes are coloured dark green in the image. First, dihydroxyacetone phosphate (or glycerone phosphate) from glycolysis is used by the cytosolic enzyme glycerol-3-phosphate dehydrogenase [NAD(+)] to synthesize sn-glycerol 3-phosphate. Second, the mitochondrial outer membrane enzyme glycerol-3-phosphate acyltransferase esterifies an acyl-group to the sn-1 position of sn-glycerol 3-phosphate to form 1-acyl-sn-glycerol 3-phosphate (lysophosphatidic acid or LPA). Third, the enzyme 1-acyl-sn-glycerol-3-phosphate acyltransferase converts LPA into phosphatidic acid (PA or 1,2-diacyl-sn-glycerol 3-phosphate) by esterifying an acyl-group to the sn-2 position of the glycerol backbone. PA is then transferred to the inner mitochondrial membrane to continue cardiolipin synthesis. Fourth, magnesium-dependent phosphatidate cytidylyltransferase catalyzes the conversion of PA into CDP-diacylglycerol. Fifth, CDP-diacylglycerol--glycerol-3-phosphate 3-phosphatidyltransferase synthesizes phosphatidylglycerophosphate (PGP). Sixth, phosphatidylglycerophosphatase and protein-tyrosine phosphatase dephosphorylates PGP to form phosphatidylglycerol (PG). Last, cardiolipin synthase catalyzes the synthesis of cardiolipin by transferring a phosphatidyl group from a second CDP-diacylglycerol to PG. It requires a divalent metal cation cofactor.

References:
PMID 16678169, PMID 21173190, PMID 22409430, PMID 16460752, PMID 24549054, PMID 7772607, PMID 14702039, PMID 17974005